Organism: Rattus norvegicus
Category: Metabolic

## Reactions and transport
1. NADH + Dihydroxyacetone phosphate + Hydrogen Ion => NAD + Glycerol 3-phosphate; catalyst: Glycerol-3-phosphate dehydrogenase [NAD(+)], cytoplasmic (Gpd1l)
2. Pentadecanoyl-CoA + Glycerol 3-phosphate => Coenzyme A + LPA(15:0/0:0); catalyst: Glycerol-3-phosphate acyltransferase 2, mitochondrial (Gpat2)
3. Transport: LPA(15:0/0:0) [Mitochondrial Outer Membrane] => LPA(15:0/0:0) [Endoplasmic Reticulum Membrane]
4. LPA(15:0/0:0) + gamma-Linolenoyl-CoA => Coenzyme A + PA(15:0/18:3(6Z,9Z,12Z)); catalyst: 1-acylglycerol-3-phosphate O-acyltransferase 1
5. PA(15:0/18:3(6Z,9Z,12Z)) + Water => DG(15:0/18:3(6Z,9Z,12Z)/0:0) + Phosphate; catalyst: Lipin 2
6. DG(15:0/18:3(6Z,9Z,12Z)/0:0) + Gondoyl-CoA => Coenzyme A + TG(15:0/18:3(6Z,9Z,12Z)/20:1(11Z)); catalyst: Diacylglycerol O-acyltransferase (Dgat1)

## Linked pathways
Glycolysis via Dihydroxyacetone phosphate

## Proteins
Glycerol-3-phosphate dehydrogenase [NAD(+)] (Gpd1l, D3ZAP9); Glycerol-3-phosphate acyltransferase 2, mitochondrial (Gpat2, D3ZI76); 1-acylglycerol-3-phosphate O-acyltransferase 1; Lipin 2; Diacylglycerol O-acyltransferase 1 (Dgat1, Q9ERM3)

## Metabolites
Coenzyme A; DG(15:0/18:3(6Z,9Z,12Z)/0:0); Dihydroxyacetone phosphate; Glycerol 3-phosphate; Gondoyl-CoA; Hydrogen Ion; LPA(15:0/0:0); NAD; NADH; PA(15:0/18:3(6Z,9Z,12Z)); Pentadecanoyl-CoA; Phosphate; TG(15:0/18:3(6Z,9Z,12Z)/20:1(11Z)); Water; gamma-Linolenoyl-CoA

## Description
A triglyceride (TG, triacylglycerol, TAG, or triacylglyceride) is an ester derived from glycerol and three fatty acids. Triglycerides are the main constituents of body fat in humans and other animals, as well as vegetable fat. They are also present in the blood to enable the bidirectional transference of adipose fat and blood glucose from the liver, and are a major component of human skin oils (Wikipedia). De novo biosynthesis of triglycerides is also known as the phosphatidic acid pathway, and it is mainly associated with the liver and adipose tissue. All membrane-localized enzymes are coloured dark green in the image. First, dihydroxyacetone phosphate (or glycerone phosphate) from glycolysis is used by the cytosolic enzyme glycerol-3-phosphate dehydrogenase [NAD(+)] to synthesize sn-glycerol 3-phosphate. Second, the mitochondrial outer membrane enzyme glycerol-3-phosphate acyltransferase esterifies an acyl-group to the sn-1 position of sn-glycerol 3-phosphate to form 1-acyl-sn-glycerol 3-phosphate (lysophosphatidic acid or LPA). The next three steps are localized to the endoplasmic reticulum membrane. The enzyme 1-acyl-sn-glycerol-3-phosphate acyltransferase converts LPA into phosphatidic acid (1,2-diacyl-sn-glycerol 3-phosphate) by esterifying an acyl-group to the sn-2 position of the glycerol backbone. Next, magnesium-dependent phosphatidate phosphatase catalyzes the conversion of phosphatidic acid into diacylglycerol. Last, the enzyme diacylglycerol O-acyltransferase synthesizes triacylglycerol from diacylglycerol and a fatty acyl-CoA.

Pathway: De Novo Triacylglycerol Biosynthesis TG(15:0/18:3(6Z,9Z,12Z)/20:1(11Z)) (SMP0088928, PW089947)